Pathway: Metabolic pathways - Komagataeibacter sucrofermentans (part 1 of 6)
KEGG pathway ksu01100
Organism: Komagataeibacter sucrofermentans (Prokaryotes > Bacteria > Alphaproteobacteria > Komagataeibacter)
Genes are placed on KEGG's reference pathway by orthology. The organism may not use every step.
Class: Pathway map

## Fatty acid biosynthesis, elongation (module M00083, complete in this genome)
Step 1: Acetyl-[acyl-carrier protein] + Malonyl-[acyl-carrier protein] <=> Acetoacetyl-[acp]. Acetyl-[acyl-carrier protein] + Malonyl-[acyl-carrier protein] <=> Acetoacetyl-[acp] + CO2 + Acyl-carrier protein (R04355, EC 2.3.1.179, 2.3.1.41). Catalysed by 3-oxoacyl-[acyl-carrier-protein] synthase I: ACM0P6_08645; 3-oxoacyl-[acyl-carrier-protein] synthase II: fabF (ACM0P6_00210).
Step 2: Acetoacetyl-[acp] <=> (3R)-3-Hydroxybutanoyl-[acyl-carrier protein]. (3R)-3-Hydroxybutanoyl-[acyl-carrier protein] + NADP+ <=> Acetoacetyl-[acp] + NADPH + H+ (R04533, EC 1.1.1.100). Catalysed by 3-oxoacyl-[acyl-carrier protein] reductase: fabG (ACM0P6_00200), ACM0P6_03740, fabG (ACM0P6_08660).
Step 3: (3R)-3-Hydroxybutanoyl-[acyl-carrier protein] <=> But-2-enoyl-[acyl-carrier protein]. (3R)-3-Hydroxybutanoyl-[acyl-carrier protein] <=> But-2-enoyl-[acyl-carrier protein] + H2O (R04428, EC 4.2.1.59). Catalysed by 3-hydroxyacyl-[acyl-carrier-protein] dehydratase: fabZ (ACM0P6_12735).
Step 4: But-2-enoyl-[acyl-carrier protein] <=> Butyryl-[acp]. Butyryl-[acp] + NAD+ <=> But-2-enoyl-[acyl-carrier protein] + NADH + H+ (R04429, EC 1.3.1.9). Catalysed by enoyl-[acyl-carrier protein] reductase I: fabI (ACM0P6_03335); enoyl-[acyl-carrier protein] reductase II: ACM0P6_03545. Alternatively: Butyryl-[acp] + NADP+ <=> But-2-enoyl-[acyl-carrier protein] + NADPH + H+ (R04430, EC 1.3.1.10). Catalysed by enoyl-[acyl-carrier protein] reductase I: fabI.
Step 5: Butyryl-[acp] + Malonyl-[acyl-carrier protein] <=> 3-Oxohexanoyl-[acp]. Butyryl-[acp] + Malonyl-[acyl-carrier protein] <=> 3-Oxohexanoyl-[acp] + CO2 + Acyl-carrier protein (R04952, EC 2.3.1.179, 2.3.1.41). Catalysed by 3-oxoacyl-[acyl-carrier-protein] synthase I: ACM0P6_08645; 3-oxoacyl-[acyl-carrier-protein] synthase II: fabF.
Step 6: 3-Oxohexanoyl-[acp] <=> (3R)-3-Hydroxyhexanoyl-[acyl-carrier protein]. (3R)-3-Hydroxyhexanoyl-[acyl-carrier protein] + NADP+ <=> 3-Oxohexanoyl-[acp] + NADPH + H+ (R04953, EC 1.1.1.100). Catalysed by 3-oxoacyl-[acyl-carrier protein] reductase: fabG, ACM0P6_03740.
Step 7: (3R)-3-Hydroxyhexanoyl-[acyl-carrier protein] <=> trans-Hex-2-enoyl-[acp]. (3R)-3-Hydroxyhexanoyl-[acyl-carrier protein] <=> trans-Hex-2-enoyl-[acp] + H2O (R04954, EC 4.2.1.59). Catalysed by 3-hydroxyacyl-[acyl-carrier-protein] dehydratase: fabZ.
Step 8: trans-Hex-2-enoyl-[acp] <=> Hexanoyl-[acp]. Hexanoyl-[acp] + NAD+ <=> trans-Hex-2-enoyl-[acp] + NADH + H+ (R04955, EC 1.3.1.9). Catalysed by enoyl-[acyl-carrier protein] reductase I: fabI; enoyl-[acyl-carrier protein] reductase II: ACM0P6_03545. Alternatively: Hexanoyl-[acp] + NADP+ <=> trans-Hex-2-enoyl-[acp] + NADPH + H+ (R04956, EC 1.3.1.10). Catalysed by enoyl-[acyl-carrier protein] reductase I: fabI.
Step 9: Hexanoyl-[acp] + Malonyl-[acyl-carrier protein] <=> 3-Oxooctanoyl-[acp]. Hexanoyl-[acp] + Malonyl-[acyl-carrier protein] <=> 3-Oxooctanoyl-[acp] + CO2 + Acyl-carrier protein (R04957, EC 2.3.1.179, 2.3.1.41). Catalysed by 3-oxoacyl-[acyl-carrier-protein] synthase I: ACM0P6_08645; 3-oxoacyl-[acyl-carrier-protein] synthase II: fabF.
Step 10: 3-Oxooctanoyl-[acp] <=> (3R)-3-Hydroxyoctanoyl-[acyl-carrier protein]. (3R)-3-Hydroxyoctanoyl-[acyl-carrier protein] + NADP+ <=> 3-Oxooctanoyl-[acp] + NADPH + H+ (R04536, EC 1.1.1.100). Catalysed by 3-oxoacyl-[acyl-carrier protein] reductase: fabG, ACM0P6_03740.
Step 11: (3R)-3-Hydroxyoctanoyl-[acyl-carrier protein] <=> trans-Oct-2-enoyl-[acp]. (3R)-3-Hydroxyoctanoyl-[acyl-carrier protein] <=> trans-Oct-2-enoyl-[acp] + H2O (R04537, EC 4.2.1.59). Catalysed by 3-hydroxyacyl-[acyl-carrier-protein] dehydratase: fabZ.
Step 12: trans-Oct-2-enoyl-[acp] <=> Octanoyl-[acp]. Octanoyl-[acp] + NAD+ <=> trans-Oct-2-enoyl-[acp] + NADH + H+ (R04958, EC 1.3.1.9). Catalysed by enoyl-[acyl-carrier protein] reductase I: fabI; enoyl-[acyl-carrier protein] reductase II: ACM0P6_03545. Alternatively: Octanoyl-[acp] + NADP+ <=> trans-Oct-2-enoyl-[acp] + NADPH + H+ (R04959, EC 1.3.1.10). Catalysed by enoyl-[acyl-carrier protein] reductase I: fabI.
Step 13: Octanoyl-[acp] + Malonyl-[acyl-carrier protein] <=> 3-Oxodecanoyl-[acp]. Octanoyl-[acp] + Malonyl-[acyl-carrier protein] <=> 3-Oxodecanoyl-[acp] + CO2 + Acyl-carrier protein (R04960, EC 2.3.1.179, 2.3.1.41). Catalysed by 3-oxoacyl-[acyl-carrier-protein] synthase I: ACM0P6_08645; 3-oxoacyl-[acyl-carrier-protein] synthase II: fabF.
Step 14: 3-Oxodecanoyl-[acp] <=> (3R)-3-Hydroxydecanoyl-[acyl-carrier protein]. (3R)-3-Hydroxydecanoyl-[acyl-carrier protein] + NADP+ <=> 3-Oxodecanoyl-[acp] + NADPH (R04534, EC 1.1.1.100). Catalysed by 3-oxoacyl-[acyl-carrier protein] reductase: fabG, ACM0P6_03740.
Step 15: (3R)-3-Hydroxydecanoyl-[acyl-carrier protein] <=> trans-Dec-2-enoyl-[acp]. (3R)-3-Hydroxydecanoyl-[acyl-carrier protein] <=> trans-Dec-2-enoyl-[acp] + H2O (R04535, EC 4.2.1.59). Catalysed by 3-hydroxyacyl-[acyl-carrier-protein] dehydratase: fabZ.
Step 16: trans-Dec-2-enoyl-[acp] <=> Decanoyl-[acp]. Decanoyl-[acp] + NAD+ <=> trans-Dec-2-enoyl-[acp] + NADH + H+ (R04961, EC 1.3.1.9). Catalysed by enoyl-[acyl-carrier protein] reductase I: fabI; enoyl-[acyl-carrier protein] reductase II: ACM0P6_03545. Alternatively: Decanoyl-[acp] + NADP+ <=> trans-Dec-2-enoyl-[acp] + NADPH + H+ (R04962, EC 1.3.1.10). Catalysed by enoyl-[acyl-carrier protein] reductase I: fabI.
Step 17: Decanoyl-[acp] + Malonyl-[acyl-carrier protein] <=> 3-Oxododecanoyl-[acp]. Decanoyl-[acp] + Malonyl-[acyl-carrier protein] <=> 3-Oxododecanoyl-[acp] + CO2 + Acyl-carrier protein (R04963, EC 2.3.1.179, 2.3.1.41). Catalysed by 3-oxoacyl-[acyl-carrier-protein] synthase I: ACM0P6_08645; 3-oxoacyl-[acyl-carrier-protein] synthase II: fabF.
Step 18: 3-Oxododecanoyl-[acp] <=> (3R)-3-Hydroxydodecanoyl-[acyl-carrier protein]. (3R)-3-Hydroxydodecanoyl-[acyl-carrier protein] + NADP+ <=> 3-Oxododecanoyl-[acp] + NADPH + H+ (R04964, EC 1.1.1.100). Catalysed by 3-oxoacyl-[acyl-carrier protein] reductase: fabG, ACM0P6_03740.
Step 19: (3R)-3-Hydroxydodecanoyl-[acyl-carrier protein] <=> trans-Dodec-2-enoyl-[acp]. (3R)-3-Hydroxydodecanoyl-[acyl-carrier protein] <=> trans-Dodec-2-enoyl-[acp] + H2O (R04965, EC 4.2.1.59). Catalysed by 3-hydroxyacyl-[acyl-carrier-protein] dehydratase: fabZ.
Step 20: trans-Dodec-2-enoyl-[acp] <=> Dodecanoyl-[acyl-carrier protein]. Dodecanoyl-[acyl-carrier protein] + NAD+ <=> trans-Dodec-2-enoyl-[acp] + NADH + H+ (R04724, EC 1.3.1.9). Catalysed by enoyl-[acyl-carrier protein] reductase I: fabI; enoyl-[acyl-carrier protein] reductase II: ACM0P6_03545. Alternatively: Dodecanoyl-[acyl-carrier protein] + NADP+ <=> trans-Dodec-2-enoyl-[acp] + NADPH + H+ (R04725, EC 1.3.1.10). Catalysed by enoyl-[acyl-carrier protein] reductase I: fabI.
Step 21: Dodecanoyl-[acyl-carrier protein] + Malonyl-[acyl-carrier protein] <=> 3-Oxotetradecanoyl-[acp]. Dodecanoyl-[acyl-carrier protein] + Malonyl-[acyl-carrier protein] <=> 3-Oxotetradecanoyl-[acp] + CO2 + Acyl-carrier protein (R04726, EC 2.3.1.179, 2.3.1.41). Catalysed by 3-oxoacyl-[acyl-carrier-protein] synthase I: ACM0P6_08645; 3-oxoacyl-[acyl-carrier-protein] synthase II: fabF.
Step 22: 3-Oxotetradecanoyl-[acp] <=> (3R)-3-Hydroxytetradecanoyl-[acyl-carrier protein]. (3R)-3-Hydroxytetradecanoyl-[acyl-carrier protein] + NADP+ <=> 3-Oxotetradecanoyl-[acp] + NADPH + H+ (R04566, EC 1.1.1.100). Catalysed by 3-oxoacyl-[acyl-carrier protein] reductase: fabG, ACM0P6_03740.
Step 23: (3R)-3-Hydroxytetradecanoyl-[acyl-carrier protein] <=> trans-Tetradec-2-enoyl-[acp]. (3R)-3-Hydroxytetradecanoyl-[acyl-carrier protein] <=> trans-Tetradec-2-enoyl-[acp] + H2O (R04568, EC 4.2.1.59). Catalysed by 3-hydroxyacyl-[acyl-carrier-protein] dehydratase: fabZ.
Step 24: trans-Tetradec-2-enoyl-[acp] <=> Tetradecanoyl-[acp]. Tetradecanoyl-[acp] + NAD+ <=> trans-Tetradec-2-enoyl-[acp] + NADH + H+ (R04966, EC 1.3.1.9). Catalysed by enoyl-[acyl-carrier protein] reductase I: fabI; enoyl-[acyl-carrier protein] reductase II: ACM0P6_03545. Alternatively: Tetradecanoyl-[acp] + NADP+ <=> trans-Tetradec-2-enoyl-[acp] + NADPH + H+ (R04967, EC 1.3.1.10). Catalysed by enoyl-[acyl-carrier protein] reductase I: fabI.
Step 25: Tetradecanoyl-[acp] + Malonyl-[acyl-carrier protein] <=> 3-Oxohexadecanoyl-[acp]. Tetradecanoyl-[acp] + Malonyl-[acyl-carrier protein] <=> 3-Oxohexadecanoyl-[acp] + CO2 + Acyl-carrier protein (R04968, EC 2.3.1.179, 2.3.1.41). Catalysed by 3-oxoacyl-[acyl-carrier-protein] synthase I: ACM0P6_08645; 3-oxoacyl-[acyl-carrier-protein] synthase II: fabF.
Step 26: 3-Oxohexadecanoyl-[acp] <=> (3R)-3-Hydroxypalmitoyl-[acyl-carrier protein]. (3R)-3-Hydroxypalmitoyl-[acyl-carrier protein] + NADP+ <=> 3-Oxohexadecanoyl-[acp] + NADPH + H+ (R04543, EC 1.1.1.100). Catalysed by 3-oxoacyl-[acyl-carrier protein] reductase: fabG, ACM0P6_03740.
Step 27: (3R)-3-Hydroxypalmitoyl-[acyl-carrier protein] <=> trans-Hexadec-2-enoyl-[acp]. (3R)-3-Hydroxypalmitoyl-[acyl-carrier protein] <=> trans-Hexadec-2-enoyl-[acp] + H2O (R04544, EC 4.2.1.59). Catalysed by 3-hydroxyacyl-[acyl-carrier-protein] dehydratase: fabZ.
Step 28: trans-Hexadec-2-enoyl-[acp] <=> Hexadecanoyl-[acp]. Hexadecanoyl-[acp] + NAD+ <=> trans-Hexadec-2-enoyl-[acp] + NADH + H+ (R04969, EC 1.3.1.9). Catalysed by enoyl-[acyl-carrier protein] reductase I: fabI; enoyl-[acyl-carrier protein] reductase II: ACM0P6_03545. Alternatively: Hexadecanoyl-[acp] + NADP+ <=> trans-Hexadec-2-enoyl-[acp] + NADPH + H+ (R04970, EC 1.3.1.10). Catalysed by enoyl-[acyl-carrier protein] reductase I: fabI.

## Citrate cycle (TCA cycle, Krebs cycle) (module M00009, complete in this genome)
Step 1: Acetyl-CoA + Oxaloacetate <=> Citrate. Citrate + CoA <=> Acetyl-CoA + H2O + Oxaloacetate (R00351, EC 2.3.3.1). Catalysed by citrate synthase: gltA (ACM0P6_03910).
Step 2: Citrate <=> Isocitrate. Citrate <=> cis-Aconitate + H2O (R01325, EC 4.2.1.3). Catalysed by aconitate hydratase A / 2-methylisocitrate dehydratase: acnA (ACM0P6_10105). Then: Isocitrate <=> cis-Aconitate + H2O (R01900, EC 4.2.1.3). Catalysed by aconitate hydratase A / 2-methylisocitrate dehydratase: acnA. Alternatively: Citrate <=> Isocitrate (R01324, EC 4.2.1.3). Catalysed by aconitate hydratase A / 2-methylisocitrate dehydratase: acnA.
Step 3: Isocitrate <=> 2-Oxoglutarate. Isocitrate + NADP+ <=> Oxalosuccinate + NADPH + H+ (R01899, EC 1.1.1.42). Catalysed by isocitrate dehydrogenase: ACM0P6_08520. Then: Oxalosuccinate <=> 2-Oxoglutarate + CO2 (R00268, EC 1.1.1.42). Catalysed by isocitrate dehydrogenase: ACM0P6_08520. Alternatively: Isocitrate + NADP+ <=> 2-Oxoglutarate + CO2 + NADPH + H+ (R00267, EC 1.1.1.42). Catalysed by isocitrate dehydrogenase: ACM0P6_08520. Alternatively: Isocitrate + NAD+ <=> 2-Oxoglutarate + CO2 + NADH + H+ (R00709, EC 1.1.1.41). Catalysed by isocitrate dehydrogenase (NAD+): ACM0P6_13325.
Step 4: 2-Oxoglutarate + Enzyme N6-(lipoyl)lysine => [Dihydrolipoyllysine-residue succinyltransferase] S-succinyldihydrolipoyllysine. 2-Oxoglutarate + Thiamin diphosphate <=> 3-Carboxy-1-hydroxypropyl-ThPP + CO2 (R00621, EC 1.2.4.2). Catalysed by 2-oxoglutarate dehydrogenase E1 component: ACM0P6_10350. Then: 3-Carboxy-1-hydroxypropyl-ThPP + Enzyme N6-(lipoyl)lysine <=> [Dihydrolipoyllysine-residue succinyltransferase] S-succinyldihydrolipoyllysine + Thiamin diphosphate (R03316, EC 1.2.4.2). Catalysed by 2-oxoglutarate dehydrogenase E1 component: ACM0P6_10350. Alternatively: 2-Oxoglutarate + Enzyme N6-(lipoyl)lysine <=> [Dihydrolipoyllysine-residue succinyltransferase] S-succinyldihydrolipoyllysine + CO2 (R01700, EC 1.2.4.2). Catalysed by 2-oxoglutarate dehydrogenase E1 component: ACM0P6_10350.
Step 5: [Dihydrolipoyllysine-residue succinyltransferase] S-succinyldihydrolipoyllysine => Succinyl-CoA + Enzyme N6-(dihydrolipoyl)lysine. Succinyl-CoA + Enzyme N6-(dihydrolipoyl)lysine <=> CoA + [Dihydrolipoyllysine-residue succinyltransferase] S-succinyldihydrolipoyllysine (R02570, EC 2.3.1.61). Catalysed by 2-oxoglutarate dehydrogenase E2 component (dihydrolipoamide succinyltransferase): odhB (ACM0P6_10355).
Step 6: Enzyme N6-(dihydrolipoyl)lysine <=> Enzyme N6-(lipoyl)lysine. Enzyme N6-(dihydrolipoyl)lysine + NAD+ <=> Enzyme N6-(lipoyl)lysine + NADH + H+ (R07618, EC 1.8.1.4). Catalysed by dihydrolipoyl dehydrogenase: lpdA (ACM0P6_04430), lpdA (ACM0P6_10360).
Step 7: Succinyl-CoA <=> Succinate. ATP + Succinate + CoA <=> ADP + Orthophosphate + Succinyl-CoA (R00405, EC 6.2.1.5). Catalysed by succinyl-CoA synthetase alpha subunit: sucD (ACM0P6_00160); succinyl-CoA synthetase beta subunit: sucC (ACM0P6_00165). Alternatively: Succinyl-CoA + Acetate <=> Acetyl-CoA + Succinate (R10343, EC 2.8.3.18). Catalysed by succinyl-CoA:acetate CoA-transferase: ACM0P6_03890.
Step 8: Succinate <=> Fumarate. Quinone + Succinate <=> Hydroquinone + Fumarate (R02164, EC 1.3.5.1). Catalysed by succinate dehydrogenase flavoprotein subunit: sdhA (ACM0P6_10300); succinate dehydrogenase iron-sulfur subunit: ACM0P6_10295; succinate dehydrogenase cytochrome b subunit: sdhC (ACM0P6_10310); succinate dehydrogenase membrane anchor subunit: sdhD (ACM0P6_10305).
Step 9: Fumarate <=> (S)-Malate. (S)-Malate <=> Fumarate + H2O (R01082, EC 4.2.1.2). Catalysed by fumarate hydratase, class I: ACM0P6_10765; fumarate hydratase, class II: fumC (ACM0P6_08845).
Step 10: (S)-Malate <=> Oxaloacetate. (S)-Malate + Quinone <=> Oxaloacetate + Hydroquinone (R00361, EC 1.1.5.4). Catalysed by malate dehydrogenase (quinone): ACM0P6_12645.

## Pentose phosphate pathway (Pentose phosphate cycle) (module M00004, complete in this genome)
Step 1: beta-D-Glucose 6-phosphate <=> D-Glucono-1,5-lactone 6-phosphate. beta-D-Glucose 6-phosphate + NADP+ <=> D-Glucono-1,5-lactone 6-phosphate + NADPH + H+ (R02736, EC 1.1.1.363, 1.1.1.49). Catalysed by glucose-6-phosphate 1-dehydrogenase: zwf (ACM0P6_04680), zwf (ACM0P6_10320), zwf (ACM0P6_10905). Alternatively: beta-D-Glucose 6-phosphate + NAD+ <=> D-Glucono-1,5-lactone 6-phosphate + NADH + H+ (R10907, EC 1.1.1.363). Catalysed by glucose-6-phosphate 1-dehydrogenase: zwf.
Step 2: D-Glucono-1,5-lactone 6-phosphate <=> 6-Phospho-D-gluconate. D-Glucono-1,5-lactone 6-phosphate + H2O <=> 6-Phospho-D-gluconate (R02035, EC 3.1.1.31). Catalysed by 6-phosphogluconolactonase: pgl (ACM0P6_10920); 6-phosphogluconolactonase: ACM0P6_03560.
Step 3: 6-Phospho-D-gluconate <=> D-Ribulose 5-phosphate. 6-Phospho-D-gluconate + NADP+ <=> D-Ribulose 5-phosphate + CO2 + NADPH + H+ (R01528, EC 1.1.1.44). Catalysed by 6-phosphogluconate dehydrogenase: gnd (ACM0P6_10900). Alternatively: 6-Phospho-D-gluconate + NAD+ <=> D-Ribulose 5-phosphate + CO2 + NADH + H+ (R10221, EC 1.1.1.343). Catalysed by 6-phosphogluconate dehydrogenase: gnd.
Step 4: D-Ribulose 5-phosphate <=> D-Xylulose 5-phosphate (R01529, EC 5.1.3.1). Catalysed by ribulose-phosphate 3-epimerase: rpe (ACM0P6_11695).
Step 5: From the product of step 3: D-Ribulose 5-phosphate <=> D-Ribose 5-phosphate. D-Ribose 5-phosphate <=> D-Ribulose 5-phosphate (R01056, EC 5.3.1.6). Catalysed by ribose 5-phosphate isomerase A: rpiA (ACM0P6_10925).
Step 6: D-Ribose 5-phosphate + D-Xylulose 5-phosphate <=> Sedoheptulose 7-phosphate + D-Glyceraldehyde 3-phosphate. Sedoheptulose 7-phosphate + D-Glyceraldehyde 3-phosphate <=> D-Ribose 5-phosphate + D-Xylulose 5-phosphate (R01641, EC 2.2.1.1). Catalysed by transketolase: tkt (ACM0P6_10890), ACM0P6_12115.
Step 7: Sedoheptulose 7-phosphate + D-Glyceraldehyde 3-phosphate <=> D-Erythrose 4-phosphate + D-Fructose 6-phosphate (R08575, EC 2.2.1.2). Catalysed by transaldolase / glucose-6-phosphate isomerase: ACM0P6_10895.
Step 8: D-Erythrose 4-phosphate + D-Xylulose 5-phosphate <=> D-Fructose 6-phosphate + D-Glyceraldehyde 3-phosphate. D-Fructose 6-phosphate + D-Glyceraldehyde 3-phosphate <=> D-Erythrose 4-phosphate + D-Xylulose 5-phosphate (R01067, EC 2.2.1.1). Catalysed by transketolase: tkt, ACM0P6_12115.
Step 9: D-Fructose 6-phosphate <=> alpha-D-Glucose 6-phosphate. alpha-D-Glucose 6-phosphate <=> D-Fructose 6-phosphate (R13199, EC 5.3.1.9). Catalysed by transaldolase / glucose-6-phosphate isomerase: ACM0P6_10895.
Step 10: alpha-D-Glucose 6-phosphate <=> beta-D-Glucose 6-phosphate (R02739, EC 5.3.1.9). Catalysed by transaldolase / glucose-6-phosphate isomerase: ACM0P6_10895.

## Valine/isoleucine biosynthesis, pyruvate => valine / 2-oxobutanoate => isoleucine (module M00019, complete in this genome)
Step 1: Pyruvate <=> (S)-2-Acetolactate. (S)-2-Acetolactate + CO2 <=> 2 Pyruvate (R00226, EC 2.2.1.6). Catalysed by acetolactate synthase I/II/III large subunit: alsS (ACM0P6_07840), ilvB (ACM0P6_09135); acetolactate synthase I/III small subunit: ilvN (ACM0P6_09130).
Step 2: (S)-2-Acetolactate <=> 3-Hydroxy-3-methyl-2-oxobutanoic acid (R05071, EC 1.1.1.86). Catalysed by ketol-acid reductoisomerase: ilvC (ACM0P6_09125).
Step 3: 3-Hydroxy-3-methyl-2-oxobutanoic acid => (R)-2,3-Dihydroxy-3-methylbutanoate. (R)-2,3-Dihydroxy-3-methylbutanoate + NADP+ <=> 3-Hydroxy-3-methyl-2-oxobutanoic acid + NADPH + H+ (R04440, EC 1.1.1.86). Catalysed by ketol-acid reductoisomerase: ilvC.
Alternative to steps 2-3: (S)-2-Acetolactate => (R)-2,3-Dihydroxy-3-methylbutanoate. (R)-2,3-Dihydroxy-3-methylbutanoate + NADP+ <=> (S)-2-Acetolactate + NADPH + H+ (R04439, EC 1.1.1.86). Catalysed by ketol-acid reductoisomerase: ilvC.
Step 4: (R)-2,3-Dihydroxy-3-methylbutanoate <=> 3-Methyl-2-oxobutanoic acid. (R)-2,3-Dihydroxy-3-methylbutanoate <=> 3-Methyl-2-oxobutanoic acid + H2O (R04441, EC 4.2.1.9). Catalysed by dihydroxy-acid dehydratase: ilvD (ACM0P6_11135).
Step 5: 3-Methyl-2-oxobutanoic acid <=> L-Valine. L-Valine + 2-Oxoglutarate <=> 3-Methyl-2-oxobutanoic acid + L-Glutamate (R01214, EC 2.6.1.42). Catalysed by branched-chain amino acid aminotransferase: ACM0P6_09510, ACM0P6_10475.
Step 6: New starting compound: 2-Oxobutanoate <=> (S)-2-Aceto-2-hydroxybutanoate. Pyruvate + 2-Oxobutanoate <=> (S)-2-Aceto-2-hydroxybutanoate + CO2 (R08648, EC 2.2.1.6). Catalysed by acetolactate synthase I/II/III large subunit: alsS, ilvB; acetolactate synthase I/III small subunit: ilvN.
Step 7: (S)-2-Aceto-2-hydroxybutanoate <=> (R)-3-Hydroxy-3-methyl-2-oxopentanoate (R05069, EC 1.1.1.86). Catalysed by ketol-acid reductoisomerase: ilvC.
Step 8: (R)-3-Hydroxy-3-methyl-2-oxopentanoate => (R)-2,3-Dihydroxy-3-methylpentanoate. (R)-2,3-Dihydroxy-3-methylpentanoate + NADP+ <=> (R)-3-Hydroxy-3-methyl-2-oxopentanoate + NADPH + H+ (R05068, EC 1.1.1.86). Catalysed by ketol-acid reductoisomerase: ilvC.
Step 9: (R)-2,3-Dihydroxy-3-methylpentanoate <=> (S)-3-Methyl-2-oxopentanoic acid. (R)-2,3-Dihydroxy-3-methylpentanoate <=> (S)-3-Methyl-2-oxopentanoic acid + H2O (R05070, EC 4.2.1.9). Catalysed by dihydroxy-acid dehydratase: ilvD.
Step 10: (S)-3-Methyl-2-oxopentanoic acid <=> L-Isoleucine. L-Isoleucine + 2-Oxoglutarate <=> (S)-3-Methyl-2-oxopentanoic acid + L-Glutamate (R02199, EC 2.6.1.42). Catalysed by branched-chain amino acid aminotransferase: ACM0P6_09510, ACM0P6_10475.

## De novo purine biosynthesis, PRPP + glutamine => IMP (module M00048, complete in this genome)
Step 1: 5-Phospho-alpha-D-ribose 1-diphosphate + L-Glutamine <=> 5-Phosphoribosylamine. 5-Phosphoribosylamine + Diphosphate + L-Glutamate <=> L-Glutamine + 5-Phospho-alpha-D-ribose 1-diphosphate + H2O (R01072, EC 2.4.2.14). Catalysed by amidophosphoribosyltransferase: purF (ACM0P6_10585).
Step 2: 5-Phosphoribosylamine <=> 5'-Phosphoribosylglycinamide. ATP + 5-Phosphoribosylamine + Glycine <=> ADP + Orthophosphate + 5'-Phosphoribosylglycinamide (R04144, EC 6.3.4.13). Catalysed by phosphoribosylamine---glycine ligase: purD (ACM0P6_10565).
Step 3: 5'-Phosphoribosylglycinamide <=> 5'-Phosphoribosyl-N-formylglycinamide. 10-Formyltetrahydrofolate + 5'-Phosphoribosylglycinamide <=> Tetrahydrofolate + 5'-Phosphoribosyl-N-formylglycinamide (R04325, EC 2.1.2.2). Catalysed by phosphoribosylglycinamide formyltransferase 1: purN (ACM0P6_13230).
Step 4: 5'-Phosphoribosyl-N-formylglycinamide <=> 2-(Formamido)-N1-(5'-phosphoribosyl)acetamidine. ATP + 5'-Phosphoribosyl-N-formylglycinamide + L-Glutamine + H2O <=> ADP + Orthophosphate + 2-(Formamido)-N1-(5'-phosphoribosyl)acetamidine + L-Glutamate (R04463, EC 6.3.5.3). Catalysed by phosphoribosylformylglycinamidine synthase subunit PurS: purS (ACM0P6_04375); phosphoribosylformylglycinamidine synthase subunit PurQ / glutaminase: purQ (ACM0P6_04365); phosphoribosylformylglycinamidine synthase subunit PurL: purL (ACM0P6_04360).
Step 5: 2-(Formamido)-N1-(5'-phosphoribosyl)acetamidine <=> Aminoimidazole ribotide. ATP + 2-(Formamido)-N1-(5'-phosphoribosyl)acetamidine <=> ADP + Orthophosphate + Aminoimidazole ribotide (R04208, EC 6.3.3.1). Catalysed by phosphoribosylformylglycinamidine cyclo-ligase: purM (ACM0P6_13235).
Step 6: Aminoimidazole ribotide <=> 5-Carboxyamino-1-(5-phospho-D-ribosyl)imidazole. ATP + Aminoimidazole ribotide + HCO3- <=> ADP + Orthophosphate + 5-Carboxyamino-1-(5-phospho-D-ribosyl)imidazole (R07404, EC 6.3.4.18). Catalysed by 5-(carboxyamino)imidazole ribonucleotide synthase: ACM0P6_13365.
Step 7: 5-Carboxyamino-1-(5-phospho-D-ribosyl)imidazole <=> 1-(5-Phospho-D-ribosyl)-5-amino-4-imidazolecarboxylate (R07405, EC 5.4.99.18). Catalysed by 5-(carboxyamino)imidazole ribonucleotide mutase: purE (ACM0P6_13370).
Step 8: 1-(5-Phospho-D-ribosyl)-5-amino-4-imidazolecarboxylate <=> 1-(5'-Phosphoribosyl)-5-amino-4-(N-succinocarboxamide)-imidazole. ATP + 1-(5-Phospho-D-ribosyl)-5-amino-4-imidazolecarboxylate + L-Aspartate <=> ADP + Orthophosphate + 1-(5'-Phosphoribosyl)-5-amino-4-(N-succinocarboxamide)-imidazole (R04591, EC 6.3.2.6). Catalysed by phosphoribosylaminoimidazole-succinocarboxamide synthase: purC (ACM0P6_04380).
Step 9: 1-(5'-Phosphoribosyl)-5-amino-4-(N-succinocarboxamide)-imidazole <=> 1-(5'-Phosphoribosyl)-5-amino-4-imidazolecarboxamide. 1-(5'-Phosphoribosyl)-5-amino-4-(N-succinocarboxamide)-imidazole <=> Fumarate + 1-(5'-Phosphoribosyl)-5-amino-4-imidazolecarboxamide (R04559, EC 4.3.2.2). Catalysed by adenylosuccinate lyase: purB (ACM0P6_04390).
Step 10: 1-(5'-Phosphoribosyl)-5-amino-4-imidazolecarboxamide <=> 1-(5'-Phosphoribosyl)-5-formamido-4-imidazolecarboxamide. 10-Formyltetrahydrofolate + 1-(5'-Phosphoribosyl)-5-amino-4-imidazolecarboxamide <=> Tetrahydrofolate + 1-(5'-Phosphoribosyl)-5-formamido-4-imidazolecarboxamide (R04560, EC 2.1.2.3). Catalysed by phosphoribosylaminoimidazolecarboxamide formyltransferase / IMP cyclohydrolase: purH (ACM0P6_09505).
Step 11: 1-(5'-Phosphoribosyl)-5-formamido-4-imidazolecarboxamide <=> IMP. IMP + H2O <=> 1-(5'-Phosphoribosyl)-5-formamido-4-imidazolecarboxamide (R01127, EC 3.5.4.10). Catalysed by phosphoribosylaminoimidazolecarboxamide formyltransferase / IMP cyclohydrolase: purH.

## Histidine biosynthesis, PRPP => histidine (module M00026, complete in this genome)
Step 1: 5-Phospho-alpha-D-ribose 1-diphosphate <=> 1-(5-Phospho-D-ribosyl)-ATP. 1-(5-Phospho-D-ribosyl)-ATP + Diphosphate <=> ATP + 5-Phospho-alpha-D-ribose 1-diphosphate (R01071, EC 2.4.2.17). Catalysed by ATP phosphoribosyltransferase: hisG (ACM0P6_07400); ATP phosphoribosyltransferase regulatory subunit: ACM0P6_12300.
Step 2: 1-(5-Phospho-D-ribosyl)-ATP <=> Phosphoribosyl-AMP. 1-(5-Phospho-D-ribosyl)-ATP + H2O <=> Phosphoribosyl-AMP + Diphosphate (R04035, EC 3.6.1.31). Catalysed by phosphoribosyl-ATP pyrophosphohydrolase: ACM0P6_07130, ACM0P6_10595.
Step 3: Phosphoribosyl-AMP <=> 5-(5-Phospho-D-ribosylaminoformimino)-1-(5-phosphoribosyl)-imidazole-4-carboxamide. Phosphoribosyl-AMP + H2O <=> 5-(5-Phospho-D-ribosylaminoformimino)-1-(5-phosphoribosyl)-imidazole-4-carboxamide (R04037, EC 3.5.4.19). Catalysed by phosphoribosyl-AMP cyclohydrolase: hisI (ACM0P6_03700).
Step 4: 5-(5-Phospho-D-ribosylaminoformimino)-1-(5-phosphoribosyl)-imidazole-4-carboxamide <=> N-(5'-Phospho-D-1'-ribulosylformimino)-5-amino-1-(5''-phospho-D-ribosyl)-4-imidazolecarboxamide (R04640, EC 5.3.1.16). Catalysed by phosphoribosylformimino-5-aminoimidazole carboxamide ribotide isomerase: hisA (ACM0P6_07120).
Step 5: N-(5'-Phospho-D-1'-ribulosylformimino)-5-amino-1-(5''-phospho-D-ribosyl)-4-imidazolecarboxamide <=> D-erythro-1-(Imidazol-4-yl)glycerol 3-phosphate. N-(5'-Phospho-D-1'-ribulosylformimino)-5-amino-1-(5''-phospho-D-ribosyl)-4-imidazolecarboxamide + L-Glutamine <=> D-erythro-1-(Imidazol-4-yl)glycerol 3-phosphate + 1-(5'-Phosphoribosyl)-5-amino-4-imidazolecarboxamide + L-Glutamate (R04558, EC 4.3.2.10). Catalysed by imidazole glycerol-phosphate synthase subunit HisF: hisF (ACM0P6_07125); imidazole glycerol-phosphate synthase subunit HisH: hisH (ACM0P6_07115).
Step 6: D-erythro-1-(Imidazol-4-yl)glycerol 3-phosphate <=> 3-(Imidazol-4-yl)-2-oxopropyl phosphate. D-erythro-1-(Imidazol-4-yl)glycerol 3-phosphate <=> 3-(Imidazol-4-yl)-2-oxopropyl phosphate + H2O (R03457, EC 4.2.1.19). Catalysed by imidazoleglycerol-phosphate dehydratase: hisB (ACM0P6_07105).
Step 7: 3-(Imidazol-4-yl)-2-oxopropyl phosphate <=> L-Histidinol phosphate. L-Histidinol phosphate + 2-Oxoglutarate <=> 3-(Imidazol-4-yl)-2-oxopropyl phosphate + L-Glutamate (R03243, EC 2.6.1.9). Catalysed by histidinol-phosphate aminotransferase: hisC (ACM0P6_00610), hisC (ACM0P6_10875).
Step 8: L-Histidinol phosphate <=> L-Histidinol. L-Histidinol phosphate + H2O <=> L-Histidinol + Orthophosphate (R03013, EC 3.1.3.15). Catalysed by histidinol-phosphatase: ACM0P6_03180.
Step 9: L-Histidinol <=> L-Histidinal. L-Histidinol + NAD+ <=> L-Histidinal + NADH + H+ (R03012, EC 1.1.1.23). Catalysed by histidinol dehydrogenase: hisD (ACM0P6_07405).
Step 10: L-Histidinal <=> L-Histidine. L-Histidinal + H2O + NAD+ <=> L-Histidine + NADH + H+ (R01163, EC 1.1.1.23). Catalysed by histidinol dehydrogenase: hisD.

## Lysine biosynthesis, succinyl-DAP pathway, aspartate => lysine (module M00016, complete in this genome)
Step 1: L-Aspartate <=> 4-Phospho-L-aspartate. ATP + L-Aspartate <=> ADP + 4-Phospho-L-aspartate (R00480, EC 2.7.2.4). Catalysed by aspartate kinase: ACM0P6_03550.
Step 2: 4-Phospho-L-aspartate <=> L-Aspartate 4-semialdehyde. L-Aspartate 4-semialdehyde + Orthophosphate + NADP+ <=> 4-Phospho-L-aspartate + NADPH + H+ (R02291, EC 1.2.1.11). Catalysed by aspartate-semialdehyde dehydrogenase: ACM0P6_10315.
Step 3: L-Aspartate 4-semialdehyde <=> (2S,4S)-4-Hydroxy-2,3,4,5-tetrahydrodipicolinate. L-Aspartate 4-semialdehyde + Pyruvate <=> (2S,4S)-4-Hydroxy-2,3,4,5-tetrahydrodipicolinate + H2O (R10147, EC 4.3.3.7). Catalysed by 4-hydroxy-tetrahydrodipicolinate synthase: dapA (ACM0P6_03200).
Step 4: (2S,4S)-4-Hydroxy-2,3,4,5-tetrahydrodipicolinate <=> 2,3,4,5-Tetrahydrodipicolinate. 2,3,4,5-Tetrahydrodipicolinate + NAD+ + H2O <=> (2S,4S)-4-Hydroxy-2,3,4,5-tetrahydrodipicolinate + NADH + H+ (R04198, EC 1.17.1.8). Catalysed by 4-hydroxy-tetrahydrodipicolinate reductase: dapB (ACM0P6_09705). Alternatively: 2,3,4,5-Tetrahydrodipicolinate + NADP+ + H2O <=> (2S,4S)-4-Hydroxy-2,3,4,5-tetrahydrodipicolinate + NADPH + H+ (R04199, EC 1.17.1.8). Catalysed by 4-hydroxy-tetrahydrodipicolinate reductase: dapB.
Step 5: 2,3,4,5-Tetrahydrodipicolinate <=> N-Succinyl-2-L-amino-6-oxoheptanedioate. Succinyl-CoA + 2,3,4,5-Tetrahydrodipicolinate + H2O <=> CoA + N-Succinyl-2-L-amino-6-oxoheptanedioate (R04365, EC 2.3.1.117). Catalysed by 2,3,4,5-tetrahydropyridine-2,6-dicarboxylate N-succinyltransferase: dapD (ACM0P6_12790).
Step 6: N-Succinyl-2-L-amino-6-oxoheptanedioate <=> N-Succinyl-LL-2,6-diaminoheptanedioate. N-Succinyl-LL-2,6-diaminoheptanedioate + 2-Oxoglutarate <=> N-Succinyl-2-L-amino-6-oxoheptanedioate + L-Glutamate (R04475, EC 2.6.1.17). Catalysed by acetylornithine/N-succinyldiaminopimelate aminotransferase: ACM0P6_07295; N-succinyldiaminopimelate aminotransferase: ACM0P6_11080.
Step 7: N-Succinyl-LL-2,6-diaminoheptanedioate <=> LL-2,6-Diaminoheptanedioate. N-Succinyl-LL-2,6-diaminoheptanedioate + H2O <=> Succinate + LL-2,6-Diaminoheptanedioate (R02734, EC 3.5.1.18). Catalysed by succinyl-diaminopimelate desuccinylase: dapE (ACM0P6_12795).
Step 8: LL-2,6-Diaminoheptanedioate <=> meso-2,6-Diaminoheptanedioate (R02735, EC 5.1.1.7). Catalysed by diaminopimelate epimerase: dapF (ACM0P6_12075).
Step 9: meso-2,6-Diaminoheptanedioate <=> L-Lysine. meso-2,6-Diaminoheptanedioate <=> L-Lysine + CO2 (R00451, EC 4.1.1.20). Catalysed by diaminopimelate decarboxylase: lysA (ACM0P6_00070).

## Cobalamin biosynthesis, cobyrinate a,c-diamide => cobalamin (module M00122, complete in this genome)
Step 1: Cob(II)yrinate a,c diamide <=> Adenosyl cobyrinate a,c diamide. 2 ATP + 2 Cob(II)yrinate a,c diamide + [Reduced NADPH---hemoprotein reductase] <=> 2 Triphosphate + 2 Adenosyl cobyrinate a,c diamide + [Oxidized NADPH---hemoprotein reductase] (R12184, EC 2.5.1.17). Catalysed by cob(I)alamin adenosyltransferase: ACM0P6_05570; cob(I)alamin adenosyltransferase: cobO (ACM0P6_06545).
Step 2: Adenosyl cobyrinate a,c diamide <=> Adenosyl cobyrinate hexaamide. Adenosyl cobyrinate a,c diamide + 4 L-Glutamine + 4 ATP + 4 H2O <=> Adenosyl cobyrinate hexaamide + 4 L-Glutamate + 4 Orthophosphate + 4 ADP (R05225, EC 6.3.5.10). Catalysed by adenosylcobyric acid synthase: ACM0P6_06540.
Step 3: Adenosyl cobyrinate hexaamide <=> Adenosyl cobinamide. ATP + Adenosyl cobyrinate hexaamide + (R)-1-Aminopropan-2-ol <=> ADP + Orthophosphate + Adenosyl cobinamide (R07302, EC 6.3.1.10). Catalysed by adenosylcobinamide-phosphate synthase: cbiB (ACM0P6_06530).
Step 4: Adenosyl cobinamide <=> Adenosyl cobinamide phosphate. Adenosyl cobinamide + ATP <=> Adenosyl cobinamide phosphate + ADP (R05221, EC 2.7.1.156). Catalysed by adenosylcobinamide kinase / adenosylcobinamide-phosphate guanylyltransferase: cobU (ACM0P6_06550). Alternatively: Adenosyl cobinamide + GTP <=> Adenosyl cobinamide phosphate + GDP (R06558, EC 2.7.1.156). Catalysed by adenosylcobinamide kinase / adenosylcobinamide-phosphate guanylyltransferase: cobU.
Alternative to steps 3-4: Adenosyl cobyrinate hexaamide <=> Adenosyl cobinamide phosphate. Adenosyl cobyrinate hexaamide + D-1-Aminopropan-2-ol O-phosphate + ATP <=> Adenosyl cobinamide phosphate + ADP + Orthophosphate (R06529, EC 6.3.1.10). Catalysed by adenosylcobinamide-phosphate synthase: cbiB.
Step 5: Adenosyl cobinamide phosphate <=> Adenosine-GDP-cobinamide. Adenosyl cobinamide phosphate + GTP <=> Adenosine-GDP-cobinamide + Diphosphate (R05222, EC 2.7.7.62). Catalysed by adenosylcobinamide kinase / adenosylcobinamide-phosphate guanylyltransferase: cobU.
Step 6: New starting compound: Dimethylbenzimidazole <=> N1-(5-Phospho-alpha-D-ribosyl)-5,6-dimethylbenzimidazole. Nicotinate D-ribonucleotide + Dimethylbenzimidazole <=> Nicotinate + N1-(5-Phospho-alpha-D-ribosyl)-5,6-dimethylbenzimidazole + H+ (R04148, EC 2.4.2.21). Catalysed by nicotinate-nucleotide--dimethylbenzimidazole phosphoribosyltransferase: cobT (ACM0P6_06555).
Step 7: N1-(5-Phospho-alpha-D-ribosyl)-5,6-dimethylbenzimidazole <=> alpha-Ribazole. N1-(5-Phospho-alpha-D-ribosyl)-5,6-dimethylbenzimidazole + H2O <=> alpha-Ribazole + Orthophosphate (R04594, EC 3.1.3.73). Catalysed by alpha-ribazole phosphatase: ACM0P6_06565, ACM0P6_09895.
Step 8: Adenosine-GDP-cobinamide + alpha-Ribazole <=> Cobamide coenzyme. Cobamide coenzyme + GMP <=> Adenosine-GDP-cobinamide + alpha-Ribazole (R05223, EC 2.7.8.26). Catalysed by adenosylcobinamide-GDP ribazoletransferase: cobS (ACM0P6_06560).

## Pimeloyl-ACP biosynthesis, BioC-BioH pathway, malonyl-ACP => pimeloyl-ACP (module M00572, complete in this genome)
Step 1: Malonyl-[acyl-carrier protein] <=> Malonyl-[acp] methyl ester. S-Adenosyl-L-methionine + Malonyl-[acyl-carrier protein] <=> S-Adenosyl-L-homocysteine + Malonyl-[acp] methyl ester (R09543, EC 2.1.1.197). Catalysed by malonyl-CoA O-methyltransferase: bioD (ACM0P6_03485).
Step 2: Malonyl-[acp] methyl ester <=> 3-Ketoglutaryl-[acp] methyl ester. Malonyl-[acp] methyl ester + Malonyl-[acyl-carrier protein] <=> 3-Ketoglutaryl-[acp] methyl ester + CO2 + Acyl-carrier protein (R10115, EC 2.3.1.179, 2.3.1.41). Catalysed by 3-oxoacyl-[acyl-carrier-protein] synthase I: ACM0P6_08645; 3-oxoacyl-[acyl-carrier-protein] synthase II: fabF.
Step 3: 3-Ketoglutaryl-[acp] methyl ester <=> 3-Hydroxyglutaryl-[acp] methyl ester. 3-Ketoglutaryl-[acp] methyl ester + NADPH + H+ <=> 3-Hydroxyglutaryl-[acp] methyl ester + NADP+ (R10116, EC 1.1.1.100). Catalysed by 3-oxoacyl-[acyl-carrier protein] reductase: fabG, ACM0P6_03740.
Step 4: 3-Hydroxyglutaryl-[acp] methyl ester <=> Enoylglutaryl-[acp] methyl ester. 3-Hydroxyglutaryl-[acp] methyl ester <=> Enoylglutaryl-[acp] methyl ester + H2O (R10117, EC 4.2.1.59). Catalysed by 3-hydroxyacyl-[acyl-carrier-protein] dehydratase: fabZ.
Step 5: Enoylglutaryl-[acp] methyl ester <=> Glutaryl-[acp] methyl ester. Enoylglutaryl-[acp] methyl ester + NADPH + H+ <=> Glutaryl-[acp] methyl ester + NADP+ (R10118, EC 1.3.1.10). Catalysed by enoyl-[acyl-carrier protein] reductase I: fabI.
Step 6: Glutaryl-[acp] methyl ester <=> 3-Ketopimeloyl-[acp] methyl ester. Glutaryl-[acp] methyl ester + Malonyl-[acyl-carrier protein] <=> 3-Ketopimeloyl-[acp] methyl ester + CO2 + Acyl-carrier protein (R10119, EC 2.3.1.179, 2.3.1.41). Catalysed by 3-oxoacyl-[acyl-carrier-protein] synthase I: ACM0P6_08645; 3-oxoacyl-[acyl-carrier-protein] synthase II: fabF.
Step 7: 3-Ketopimeloyl-[acp] methyl ester <=> 3-Hydroxypimeloyl-[acp] methyl ester. 3-Ketopimeloyl-[acp] methyl ester + NADPH + H+ <=> 3-Hydroxypimeloyl-[acp] methyl ester + NADP+ (R10120, EC 1.1.1.100). Catalysed by 3-oxoacyl-[acyl-carrier protein] reductase: fabG, ACM0P6_03740.
